Toluene degradation in Rickettsia prowazekii str. Chernikova
Subsystem of Path2Models BMID000000141528, a genome-scale metabolic model of Rickettsia prowazekii str. Chernikova. It holds 1 reaction and 1 gene.
The model assigns no subsystems; reactions are grouped by the KEGG pathway of their KEGG reaction, so a group may be only a fragment of its pathway. Arrows are two-way because the pipeline did not curate directions.

1. Toluene,NADPH:oxogen oxidoreductase (3-hydroxylating), EC 1.14.13.-
   H2O + 3-phenylphenol + NADP(+) <=> H(+) + dioxygen + NADPH + toluene  (intracellular)
   Genes: tolQ